1319.3 (emmamglass/PATHGENN): Terpenoid backbone biosynthesis
Organism: Streptococcus sp. 'group B'
13 reactions and 11 genes.
The model file names no subsystems; reactions are grouped by the subsystem or pathway that their identifiers have in BiGG, VMH, KEGG or MetaCyc, so a group may be only a fragment of its pathway.
Gene identifiers with a prefix, such as piv:NCTC13079_00754, appear to be sequence matches in KEGG and can belong to other species.

1. (E)-4-hydroxy-3-methylbut-2-en-1-yl diphosphate reductase, EC 1.17.1.2
   1-Hydroxy-2-methyl-2-butenyl 4-diphosphate + NADH + H+ -> H2O + NAD + DMAPP  (cytosol)
   Genes: piv:NCTC13079_00754

2. Isopentenylpyrophosphate Isomerase, EC 5.3.3.2
   Isopentenyldiphosphate <-> DMAPP  (cytosol)
   Genes: lge:C269_01430 or sag:SAG1323

3. (2E,6E)-farnesyl diphosphate synthetase, EC 2.5.1.1
   Isopentenyldiphosphate + DMAPP -> PPi + H+ + Geranyldiphosphate  (cytosol)
   Genes: sagt:GBSCOH1_0481

4. (2E,6E)-farnesyl diphosphate synthase, EC 2.5.1.10
   Geranyldiphosphate + Isopentenyldiphosphate -> Farnesyldiphosphate + PPi + H+  (cytosol)
   Genes: sagt:GBSCOH1_0481

5. Trans,Trans-Farnesyl-Diphosphate:Isopentenyl-Diphosphate Farnesyltranstransferase, EC 2.5.1.29
   Isopentenyldiphosphate + Farnesyldiphosphate -> Geranylgeranyl diphosphate + PPi + H+  (cytosol)
   Genes: sagt:GBSCOH1_0481

6. Heppp Synthase, EC 2.5.1.30
   4 Isopentenyldiphosphate + Farnesyldiphosphate -> all-trans-Heptaprenyl diphosphate + 4 PPi + 4 H+  (cytosol)
   Genes: sag:SAG1738

7. (E)-4-hydroxy-3-methylbut-2-en-1-yl diphosphate reductase, EC 1.17.1.2
   NADPH + H+ + 1-Hydroxy-2-methyl-2-butenyl 4-diphosphate -> H2O + NADP + Isopentenyldiphosphate  (cytosol)
   Genes: piv:NCTC13079_00754

8. Di-Trans,Poly-Cis-Decaprenyl-Diphosphate:Isopentenyl-Diphosphate, EC 2.5.1.31
   trans,trans,cis-Geranylgeranyl diphosphate + 7 Isopentenyldiphosphate -> 7 PPi + 7 H+ + Bactoprenyl diphosphate  (cytosol)
   Genes: sak:SAK_1874

9. Hydroxymethylglutaryl-Coa Reductase, EC 1.1.1.88
   Mevalonic acid + 2 NAD + CoA <-> HMG-CoA + 2 NADH + 2 H+  (cytosol)
   Genes: sag:SAG1317

10. Cdp-Me Kinase, EC 2.7.1.148
   4--cytidine5-diphospho-2-C-methyl-D-erythritol + ATP <-> 2-phospho-4--cytidine5-diphospho-2-C-methyl-D-erythritol + ADP + H+  (cytosol)
   Genes: sagt:GBSCOH1_0155 or sagi:MSA_2230

11. ATP:(R)-mevalonate 5-phosphotransferase, EC 2.7.1.36
   ATP + Mevalonic acid <-> 5-phosphomevalonate + ADP + H+  (cytosol)

12. Atp:(R)-5-Phosphomevalonate Phosphotransferase, EC 2.7.4.2
   5-phosphomevalonate + ATP + H+ <-> ADP + 5-diphosphomevalonate  (cytosol)
   Genes: sag:SAG1324

13. Atp:(R)-5-Diphosphomevalonate Carboxy-Lyase (Adding Atp; Isopentenyl-Diphosphate-Forming), EC 4.1.1.33
   5-diphosphomevalonate + ATP -> Isopentenyldiphosphate + ADP + Phosphate + CO2  (cytosol)
   Genes: sag:SAG1325

Genes: lge:C269_01430, sag:SAG1323, sak:SAK_1874, piv:NCTC13079_00754, sag:SAG1317, sag:SAG1325, sagt:GBSCOH1_0481, sag:SAG1324, sagt:GBSCOH1_0155, sagi:MSA_2230, sag:SAG1738